# RNA polymerase - Helicobacter pylori F32
KEGG pathway heq03020
Organism: Helicobacter pylori F32 (Prokaryotes > Bacteria > Campylobacterota > Helicobacter)
Derived from the reference map by orthology, which does not show that the pathway is active here.
Class: Genetic Information Processing > Transcription

Genes:
* rpoB (HPF32_1129): DNA-directed RNA polymerase subunit beta/beta' [K13797; EC 2.7.7.6]
* rpoA (HPF32_1219): DNA-directed RNA polymerase subunit alpha [K03040; EC 2.7.7.6]
* rpoZ (HPF32_0745): DNA-directed RNA polymerase subunit omega [K03060; EC 2.7.7.6]
